One subsystem of AGORA2 Veillonella parvula Te3 DSM 2008, a genome-scale metabolic model of Veillonella parvula Te3 DSM 2008, version 2.01: 11 reactions and 12 genes.

- D-Erythrose 4-phosphate + H2O + Phosphoenolpyruvate -> 2-Dehydro-3-deoxy-D-arabino-heptonate 7-phosphate + phosphate in the cytosol. 3-deoxy-D-arabino-heptulosonate 7-phosphate synthetase (EC 4.1.2.15), encoded by 479436.15.peg.1599.
- 2-Dehydro-3-deoxy-D-arabino-heptonate 7-phosphate -> 3-Dehydroquinate + phosphate in the cytosol. 3-dehydroquinate synthase (EC 4.2.3.4), encoded by 479436.15.peg.1600.
- 3-Dehydroquinate -> 3-Dehydroshikimate + H2O in the cytosol. 3-dehydroquinate dehydratase, irreversible (EC 4.2.1.10), encoded by 479436.15.peg.1606.
- 3-Dehydroshikimate + H+ + NADPH <-> NADP+ + Shikimate in the cytosol. shikimate dehydrogenase (EC 1.1.1.25), encoded by 479436.15.peg.1604.
- ATP + Shikimate -> ADP + H+ + Shikimate 5-phosphate in the cytosol. shikimate kinase (EC 2.7.1.71), encoded by 479436.6.1050_1.peg or 479436.6.1576_1.peg or 479436.6.770_10_1.peg.
- Phosphoenolpyruvate + Shikimate 5-phosphate <-> 5-O-(1-Carboxyvinyl)-3-phosphoshikimate + phosphate in the cytosol. 3-phosphoshikimate 1-carboxyvinyltransferase (EC 2.5.1.19), encoded by 479436.6.1573_6.peg.
- 5-O-(1-Carboxyvinyl)-3-phosphoshikimate -> chorismate + phosphate in the cytosol. chorismate synthase (EC 4.2.3.5), encoded by 479436.6.1574.peg.
- chorismate -> Prephenate in the cytosol. chorismate mutase (EC 5.4.99.5), encoded by 479436.6.1575_10_13.peg or 479436.6.770_10_1.peg.
- L-Arogenate + Oxaloacetate <-> L-aspartate + Prephenate in the cytosol. L-arogenate:2-oxoglutarate aminotransferase (EC 2.6.1.57), encoded by 479436.6.1082_21_16.peg or 479436.6.1082_21_16.peg or 479436.6.128_20.peg.
- H+ + Prephenate -> CO2 + H2O + keto-phenylpyruvate in the cytosol. prephenate dehydratase (EC 4.2.1.51), encoded by 479436.6.1575_10_13.peg.
- 2-Oxoglutarate + L-phenylalanine <-> L-glutamate + keto-phenylpyruvate in the cytosol. Phenylalanine Transaminase (EC 2.6.1.1, 2.6.1.42, 2.6.1.5, 2.6.1.57, 2.6.1.58, 2.6.1.9), encoded by 479436.6.1082_21_16.peg or 479436.6.1082_21_16.peg or 479436.6.128_20.peg.

Genes: 479436.6.1575_10_13.peg, 479436.6.770_10_1.peg, 479436.6.1574.peg, 479436.15.peg.1599, 479436.15.peg.1600, 479436.15.peg.1606, 479436.6.1082_21_16.peg, 479436.6.128_20.peg, 479436.6.1573_6.peg, 479436.15.peg.1604, 479436.6.1050_1.peg, 479436.6.1576_1.peg

Subsystem: Phenylalanine metabolism